Galactose metabolism in Roseburia sp. CAG:182 (metagenomic species pangenome msp_0237)
Subsystem of Gut microbiome atlas model msp_0237, a genome-scale metabolic model of Roseburia sp. CAG:182 (metagenomic species pangenome msp_0237). It holds 22 reactions.
The model file names no subsystems; reactions are grouped by the subsystem or pathway that their identifiers have in BiGG, VMH, KEGG or MetaCyc, so a group may be only a fragment of its pathway.

reaction | equation | compartment | EC | gene rule | PMID
UDPglucose 4-epimerase | UDP-glucose <=> UDP-galactose | cytosol | 5.1.3.2 | - | -
UDP-D-galactopyranose furanomutase | UDP-galactose <=> UDP-D-galacto-1,4-furanose | cytosol | 5.4.99.9 | - | -
UDPglucose:alpha-D-galactose-1-phosphate uridylyltransferase | UDP-glucose + D-Galactose 1-phosphate <=> UDP-galactose + Glucose-1-phosphate | cytosol | 2.7.7.12 | - | -
Galactosylglycerol galactohydrolase | H2O + Galactosylglycerol => Glycerol + Galactose | cytosol | 3.2.1.22 | - | -
ATP:D-galactose 1-phosphotransferase | ATP + Galactose => ADP + D-Galactose 1-phosphate | cytosol | 2.7.1.6 | - | -
1-alpha-D-Galactosyl-myo-inositol galactohydrolase | H2O + Galactinol => Galactose + L-Inositol | cytosol | 3.2.1.22 | - | -
Epimelibiose galactohydrolase | H2O + Epimelibiose => Galactose + D-Mannose | cytosol | 3.2.1.22 | - | -
Melibiitol galactohydrolase | H2O + Melibiitol => Galactose + Sorbitol | cytosol | 3.2.1.22 | - | -
D-Galactonate hydro-lyase | D-Galactonate => H2O + 2-Dehydro-3-deoxy-D-galactonate | cytosol | 4.2.1.6 | - | -
ATP:D-tagatose-6-phosphate 1-phosphotransferase | ATP + D-Tagatose 6-phosphate => ADP + D-Tagatose 1,6-biphosphate | cytosol | 2.7.1.11, 2.7.1.144, 2.7.1.145, 2.7.1.56 | - | -
ITP:D-Tagatose 6-phosphate 1-phosphotransferase | ITP + D-Tagatose 6-phosphate <=> IDP + D-Tagatose 1,6-biphosphate | cytosol | 2.7.1.11 | - | -
CTP:D-Tagatose 6-phosphate 1-phosphotransferase | CTP + D-Tagatose 6-phosphate => CDP + D-Tagatose 1,6-biphosphate | cytosol | 2.7.1.11 | - | -
UTP:D-Tagatose 6-phosphate 1-phosphotransferase | UTP + D-Tagatose 6-phosphate => UDP + D-Tagatose 1,6-biphosphate | cytosol | 2.7.1.11 | - | -
a-galactosidase (stachyose) | H2O + Stachyose => Galactose + Melitose | cytosol | 3.2.1.22 | - | -
Raffinose galactohydrolase | H2O + Melitose => Sucrose + Galactose | cytosol | 3.2.1.22 | - | -
alpha-D-Glucoside glucohydrolase | H2O + Sucrose => D-Glucose + D-Fructose | cytosol | 3.2.1.20, 3.2.1.26, 3.2.1.48 | - | -
Raffinose fructohydrolase | H2O + Melitose => D-Fructose + Melibiose | cytosol | 3.2.1.26 | - | -
alpha-D-Glucoside glucohydrolase | H2O + Melibiose => D-Glucose + Galactose | cytosol | 3.2.1.20, 3.2.1.22 | - | -
Stachyose fructohydrolase | H2O + Stachyose => D-Fructose + Manninotriose | cytosol | 3.2.1.26 | - | -
rxn03838 | H2O + Manninotriose => Galactose + Melibiose | cytosol | 3.2.1.22 | - | -
Protein-N(pai)-phosphohistidine:N-Acetyl-D-galactosamine | H+ + N-Acetyl-D-chondrosamine + Protein N-pros-phosphohistidine => N-Acetyl-D-galactosamine 6-phosphate + Protein histidine | cytosol | 2.7.1.69 | - | -
Protein-N(pai)-phosphohistidine:D-Galactosamine | H+ + D-Chondrosamine + Protein N-pros-phosphohistidine => D-Galactosamine 6-phosphate + Protein histidine | cytosol | 2.7.1.69 | - | -